# De Novo Triacylglycerol Biosynthesis TG(16:1(9Z)/20:1(11Z)/22:1(13Z)) (SMP0074419, PW075435)

Organism: Bos taurus
Category: Metabolic
Propagated by homology from PW022246

## Summary
A triglyceride (TG, triacylglycerol, TAG, or triacylglyceride) is an ester derived from glycerol and three fatty acids. Triglycerides are the main constituents of body fat in humans and other animals, as well as vegetable fat. They are also present in the blood to enable the bidirectional transference of adipose fat and blood glucose from the liver, and are a major component of human skin oils (Wikipedia). De novo biosynthesis of triglycerides is also known as the phosphatidic acid pathway, and it is mainly associated with the liver and adipose tissue. All membrane-localized enzymes are coloured dark green in the image. First, dihydroxyacetone phosphate (or glycerone phosphate) from glycolysis is used by the cytosolic enzyme glycerol-3-phosphate dehydrogenase [NAD(+)] to synthesize sn-glycerol 3-phosphate. Second, the mitochondrial outer membrane enzyme glycerol-3-phosphate acyltransferase esterifies an acyl-group to the sn-1 position of sn-glycerol 3-phosphate to form 1-acyl-sn-glycerol 3-phosphate (lysophosphatidic acid or LPA). The next three steps are localized to the endoplasmic reticulum membrane. The enzyme 1-acyl-sn-glycerol-3-phosphate acyltransferase converts LPA into phosphatidic acid (1,2-diacyl-sn-glycerol 3-phosphate) by esterifying an acyl-group to the sn-2 position of the glycerol backbone. Next, magnesium-dependent phosphatidate phosphatase catalyzes the conversion of phosphatidic acid into diacylglycerol. Last, the enzyme diacylglycerol O-acyltransferase synthesizes triacylglycerol from diacylglycerol and a fatty acyl-CoA.

## Steps
1. NADH + Dihydroxyacetone phosphate + Hydrogen Ion => NAD + Glycerol 3-phosphate; catalysed by Glycerol-3-phosphate dehydrogenase [NAD(+)], cytoplasmic (GPD1)
2. Palmitoleyl-CoA + Glycerol 3-phosphate => Coenzyme A + LPA(16:1(9Z)/0:0); catalysed by Dihydroxyacetone phosphate acyltransferase (GNPAT)
3. Transport: LPA(16:1(9Z)/0:0) [Mitochondrial Outer Membrane] => LPA(16:1(9Z)/0:0) [Endoplasmic Reticulum Membrane]
4. Gondoyl-CoA + LPA(16:1(9Z)/0:0) => Coenzyme A + PA(16:1(9Z)/20:1(11Z)); catalysed by 1-acyl-sn-glycerol-3-phosphate acyltransferase alpha (AGPAT1)
5. PA(16:1(9Z)/20:1(11Z)) + Water => DG(16:1(9Z)/20:1(11Z)/0:0) + Phosphate; catalysed by Lipin 1 (LPIN1)
6. DG(16:1(9Z)/20:1(11Z)/0:0) + Erucoyl-CoA => Coenzyme A + TG(16:1(9Z)/20:1(11Z)/22:1(13Z)); catalysed by Diacylglycerol O-acyltransferase 1 (DGAT1)

## Linked pathways
Glycolysis via Dihydroxyacetone phosphate

## Proteins
Glycerol-3-phosphate dehydrogenase [NAD(+)], cytoplasmic (GPD1, Q5EA88); Dihydroxyacetone phosphate acyltransferase (GNPAT, A4IF87); Lipin 1 (LPIN1, E1BPE8); Diacylglycerol O-acyltransferase 1 (DGAT1, Q8MK44); 1-acyl-sn-glycerol-3-phosphate acyltransferase alpha (AGPAT1, Q95JH2)

## Metabolites
Coenzyme A; DG(16:1(9Z)/20:1(11Z)/0:0); Dihydroxyacetone phosphate; Erucoyl-CoA; Glycerol 3-phosphate; Gondoyl-CoA; Hydrogen Ion; LPA(16:1(9Z)/0:0); NAD; NADH; PA(16:1(9Z)/20:1(11Z)); Palmitoleyl-CoA; Phosphate; TG(16:1(9Z)/20:1(11Z)/22:1(13Z)); Water

## References
PMID 8944226